androstenedione degradation in an organism or community that the file does not name
Subsystem of GCA_000742135.1 (dienerlab/2026_strain_course), a genome-scale metabolic model of an organism or community that the file does not name. It holds 42 reactions and 16 genes.

1. Succinyl-CoA:acetyl-CoA C-acyltransferase (rxn00598_c0), EC 2.3.1.16, 2.3.1.9
   CoA + 3-Oxoadipyl-CoA => Acetyl-CoA + Succinyl-CoA  (cytosol)
   Genes: KN046818_1_1928 or KN046818_1_1992 or KN046818_1_2152 or KN046818_1_3325 or KN046818_1_3876 or KN046818_1_4821

2. acetyl-CoA:propanoyl-CoA 2-C-acetyltransferase (rxn00676_c0), EC 2.3.1.16, 2.3.1.9
   Acetyl-CoA + Propionyl-CoA <=> CoA + 2-Methylacetoacetyl-CoA  (cytosol)
   Genes: KN046818_1_1928 or KN046818_1_1992 or KN046818_1_2152 or KN046818_1_3325 or KN046818_1_3876 or KN046818_1_4821

3. butanoyl-CoA:acetyl-CoA C-butanoyltransferase (rxn00874_c0), EC 2.3.1.16, 2.3.1.9
   Acetyl-CoA + Butyryl-CoA <=> CoA + 3-Oxohexanoyl-CoA  (cytosol)
   Genes: KN046818_1_1928 or KN046818_1_1992 or KN046818_1_2152 or KN046818_1_3325 or KN046818_1_3876 or KN046818_1_4821

4. (S)-Hydroxyhexanoyl-CoA:NAD+ oxidoreductase (rxn03249_c0), EC 1.1.1.35
   NAD + (S)-Hydroxyhexanoyl-CoA <=> H+ + NADH + 3-Oxohexanoyl-CoA  (cytosol)
   Genes: KN046818_1_1926 or KN046818_1_3877 or KN046818_1_4167 or KN046818_1_4822

5. Octanoyl-CoA:acetyl-CoA C-acyltransferase (rxn02680_c0), EC 2.3.1.16, 2.3.1.9
   Acetyl-CoA + Octanoyl-CoA <=> CoA + 3-Oxodecanoyl-CoA  (cytosol)
   Genes: KN046818_1_1928 or KN046818_1_1992 or KN046818_1_2152 or KN046818_1_3325 or KN046818_1_3876 or KN046818_1_4821

6. (S)-Hydroxydecanoyl-CoA:NAD+ oxidoreductase (rxn03244_c0), EC 1.1.1.35
   NAD + (S)-Hydroxydecanoyl-CoA <=> H+ + NADH + 3-Oxodecanoyl-CoA  (cytosol)
   Genes: KN046818_1_1926 or KN046818_1_3877 or KN046818_1_4167 or KN046818_1_4822

7. myristoyl-CoA:acetylCoA C-myristoyltransferase (rxn02804_c0), EC 2.3.1.16, 2.3.1.9
   Acetyl-CoA + Myristoyl-CoA <=> CoA + 3-Oxopalmitoyl-CoA  (cytosol)
   Genes: KN046818_1_1928 or KN046818_1_1992 or KN046818_1_2152 or KN046818_1_3325 or KN046818_1_3876 or KN046818_1_4821

8. (S)-3-Hydroxyhexadecanoyl-CoA:NAD+ oxidoreductase (rxn03239_c0), EC 1.1.1.35
   NAD + (S)-3-Hydroxyhexadecanoyl-CoA <=> H+ + NADH + 3-Oxopalmitoyl-CoA  (cytosol)
   Genes: KN046818_1_1926 or KN046818_1_3877 or KN046818_1_4167 or KN046818_1_4822

9. Decanoyl-CoA:acetyl-CoA C-acyltransferase (rxn03243_c0), EC 2.3.1.16, 2.3.1.9
   Acetyl-CoA + Decanoyl-CoA <=> CoA + 3-Oxododecanoyl-CoA  (cytosol)
   Genes: KN046818_1_1928 or KN046818_1_1992 or KN046818_1_2152 or KN046818_1_3325 or KN046818_1_3876 or KN046818_1_4821

10. (S)-3-Hydroxydodecanoyl-CoA:NAD+ oxidoreductase (rxn03242_c0), EC 1.1.1.35
   NAD + (S)-3-Hydroxydodecanoyl-CoA <=> H+ + NADH + 3-Oxododecanoyl-CoA  (cytosol)
   Genes: KN046818_1_1926 or KN046818_1_3877 or KN046818_1_4167 or KN046818_1_4822

11. Hexanoyl-CoA:acetyl-CoA C-acyltransferase (rxn03248_c0), EC 2.3.1.16, 2.3.1.9
   Acetyl-CoA + Hexanoyl-CoA <=> CoA + 3-Oxooctanoyl-CoA  (cytosol)
   Genes: KN046818_1_1928 or KN046818_1_1992 or KN046818_1_2152 or KN046818_1_3325 or KN046818_1_3876 or KN046818_1_4821

12. (S)-Hydroxyoctanoyl-CoA:NAD+ oxidoreductase (rxn03246_c0), EC 1.1.1.35
   NAD + (S)-Hydroxyoctanoyl-CoA <=> H+ + NADH + 3-Oxooctanoyl-CoA  (cytosol)
   Genes: KN046818_1_1926 or KN046818_1_3877 or KN046818_1_4167 or KN046818_1_4822

13. rxn03796 (rxn03796_c0), EC 2.3.1.16, 2.3.1.9
   CoA + Benzoyl acetyl-CoA <=> H+ + Acetyl-CoA + Benzoyl-CoA  (cytosol)
   Genes: KN046818_1_1928 or KN046818_1_1992 or KN046818_1_2152 or KN046818_1_3325 or KN046818_1_3876 or KN046818_1_4821

14. Acyl-CoA:acetyl-CoA C-acyltransferase (rxn05831_c0), EC 2.3.1.16, 2.3.1.9
   Acetyl-CoA + Acyl-CoA <=> CoA + 3-Oxoacyl-CoA  (cytosol)
   Genes: KN046818_1_1928 or KN046818_1_1992 or KN046818_1_2152 or KN046818_1_3325 or KN046818_1_3876 or KN046818_1_4821

15. (3S)-3-Hydroxyacyl-CoA:NAD+ oxidoreductase (rxn06037_c0), EC 1.1.1.35
   NAD + (S)-3-Hydroxyacyl-CoA <=> H+ + NADH + 3-Oxoacyl-CoA  (cytosol)
   Genes: KN046818_1_1926 or KN046818_1_3877 or KN046818_1_4167 or KN046818_1_4822

16. Lauroyl-CoA:acetyl-CoA C-acyltransferase (rxn06510_c0), EC 2.3.1.16, 2.3.1.9
   Acetyl-CoA + Lauroyl-CoA <=> CoA + 3-Oxotetradecanoyl-CoA  (cytosol)
   Genes: KN046818_1_1928 or KN046818_1_1992 or KN046818_1_2152 or KN046818_1_3325 or KN046818_1_3876 or KN046818_1_4821

17. (S)-3-Hydroxytetradecanoyl-CoA:NAD+ oxidoreductase (rxn06777_c0), EC 1.1.1.35
   H+ + NADH + 3-Oxotetradecanoyl-CoA => NAD + (S)-3-Hydroxytetradecanoyl-CoA  (cytosol)
   Genes: KN046818_1_1926 or KN046818_1_3877 or KN046818_1_4167 or KN046818_1_4822

18. rxn07681 (rxn07681_c0), EC 2.3.1.16, 2.3.1.9
   Acetyl-CoA + OPC6-CoA <=> CoA + 3-Oxo-OPC8-CoA  (cytosol)
   Genes: KN046818_1_1928 or KN046818_1_1992 or KN046818_1_2152 or KN046818_1_3325 or KN046818_1_3876 or KN046818_1_4821

19. rxn07680 (rxn07680_c0), EC 1.1.1.35
   NAD + 3-Hydroxy-OPC8-CoA <=> H+ + NADH + 3-Oxo-OPC8-CoA  (cytosol)
   Genes: KN046818_1_1926 or KN046818_1_3877 or KN046818_1_4167 or KN046818_1_4822

20. rxn07685 (rxn07685_c0), EC 2.3.1.16, 2.3.1.9
   Acetyl-CoA + OPC4-CoA <=> CoA + 3-Oxo-OPC6-CoA  (cytosol)
   Genes: KN046818_1_1928 or KN046818_1_1992 or KN046818_1_2152 or KN046818_1_3325 or KN046818_1_3876 or KN046818_1_4821

21. rxn07684 (rxn07684_c0), EC 1.1.1.35
   NAD + 3-Hydroxy-OPC6-CoA <=> H+ + NADH + 3-Oxo-OPC6-CoA  (cytosol)
   Genes: KN046818_1_1926 or KN046818_1_3877 or KN046818_1_4167 or KN046818_1_4822

22. rxn07689 (rxn07689_c0), EC 2.3.1.16, 2.3.1.9
   Acetyl-CoA + (+)-7-Isojasmonic acid CoA <=> CoA + 3-Oxo-OPC4-CoA  (cytosol)
   Genes: KN046818_1_1928 or KN046818_1_1992 or KN046818_1_2152 or KN046818_1_3325 or KN046818_1_3876 or KN046818_1_4821

23. rxn07688 (rxn07688_c0), EC 1.1.1.35
   NAD + 3-Hydroxy-OPC4-CoA <=> H+ + NADH + 3-Oxo-OPC4-CoA  (cytosol)
   Genes: KN046818_1_1926 or KN046818_1_3877 or KN046818_1_4167 or KN046818_1_4822

24. rxn07727 (rxn07727_c0), EC 2.3.1.16, 2.3.1.9
   Acetyl-CoA + (4Z,7Z,10Z,13Z,16Z,19Z)-Docosahexaenoyl-CoA <=> CoA + (6Z,9Z,12Z,15Z,18Z,21Z)-3-Oxotetracosahexa-6,9,12,15,18,21-enoyl-CoA  (cytosol)
   Genes: KN046818_1_1928 or KN046818_1_1992 or KN046818_1_2152 or KN046818_1_3325 or KN046818_1_3876 or KN046818_1_4821

25. rxn07743 (rxn07743_c0), EC 2.3.1.16, 2.3.1.9
   Acetyl-CoA + (4Z,7Z,10Z,13Z,16Z)-Docosapentaenoyl-CoA <=> CoA + (6Z,9Z,12Z,15Z,18Z)-3-Oxotetracosapenta-6,9,12,15,18-enoyl-CoA  (cytosol)
   Genes: KN046818_1_1928 or KN046818_1_1992 or KN046818_1_2152 or KN046818_1_3325 or KN046818_1_3876 or KN046818_1_4821

26. 7-methyl-3-oxo-6-octenoyl-CoA:acetyl-CoA C-acyltransferase (rxn07880_c0), EC 2.3.1.16, 2.3.1.9
   CoA + 7-Methyl-3-oxo-6-octenoyl-CoA <=> Acetyl-CoA + 5-Methylhex-4-enoyl-CoA  (cytosol)
   Genes: KN046818_1_1928 or KN046818_1_1992 or KN046818_1_2152 or KN046818_1_3325 or KN046818_1_3876 or KN046818_1_4821

27. 3-methylcrotonyl-CoA:acetyl-CoA C-acyltransferase (rxn07884_c0), EC 2.3.1.16, 2.3.1.9
   CoA + 5-Methyl-3-oxo-4-hexenoyl-CoA <=> H+ + Acetyl-CoA + Dimethylacryloyl-CoA  (cytosol)
   Genes: KN046818_1_1928 or KN046818_1_1992 or KN046818_1_2152 or KN046818_1_3325 or KN046818_1_3876 or KN046818_1_4821

28. (S)-3-Hydroxybutanoyl-CoA:NAD+ oxidoreductase (rxn01451_c0), EC 1.1.1.35
   NAD + (S)-3-Hydroxybutyryl-CoA <=> H+ + NADH + Acetoacetyl-CoA  (cytosol)
   Genes: KN046818_1_1926 or KN046818_1_3877 or KN046818_1_4167 or KN046818_1_4822

29. 3alpha,7alpha,24-trihydroxy-5beta-cholestanoyl-CoA:NAD+ oxidoreductase (rxn03287_c0), EC 1.1.1.35
   NAD + 3alpha,7alpha,24-Trihydroxy-5beta-cholestanoyl-CoA <=> H+ + NADH + 3alpha,7alpha-Dihydroxy-5beta-24-oxocholestanoyl-CoA  (cytosol)
   Genes: KN046818_1_1926 or KN046818_1_3877 or KN046818_1_4167 or KN046818_1_4822

30. acetyl-CoA C-acyltransferase, putative / 3-ketoacyl-CoA thiolase, putative (rxn03288_c0), EC 2.3.1.16, 2.3.1.9
   CoA + 3alpha,7alpha-Dihydroxy-5beta-24-oxocholestanoyl-CoA => Propionyl-CoA + Chenodeoxyglycocholoyl-CoA  (cytosol)
   Genes: KN046818_1_1928 or KN046818_1_1992 or KN046818_1_2152 or KN046818_1_3325 or KN046818_1_3876 or KN046818_1_4821

31. propanal:NAD+ oxidoreductase (CoA-acylating) (rxn09944_c0), EC 1.2.1.87
   NAD + CoA + Propanal <=> H+ + NADH + Propionyl-CoA  (cytosol)
   Genes: KN046818_1_3377

32. 3alpha,7alpha,12alpha,24-tetrahydroxy-5beta-cholestanoyl-CoA:NAD+ oxidoreductase (rxn03289_c0), EC 1.1.1.35
   NAD + 3alpha,7alpha,12alpha,24-Tetrahydroxy-5beta-cholestanoyl-CoA <=> H+ + NADH + 3alpha,7alpha,12alpha-Trihydroxy-5beta-24-oxocholestanoyl-CoA  (cytosol)
   Genes: KN046818_1_1926 or KN046818_1_3877 or KN046818_1_4167 or KN046818_1_4822

33. 3alpha,7alpha,12alpha,24-tetrahydroxy-5beta-cholestanoyl-CoA:NAD+ oxidoreductase (rxn15495_c0), EC 1.1.1.35
   NAD + (24R,25R)-3alpha,7alpha,12alpha,24-Tetrahydroxy-5beta-cholestan-26- oyl-CoA <=> H+ + NADH + 3alpha,7alpha,12alpha-Trihydroxy-5beta-24-oxocholestanoyl-CoA  (cytosol)
   Genes: KN046818_1_1926 or KN046818_1_3877 or KN046818_1_4167 or KN046818_1_4822

34. rxn03609 (rxn03609_c0), EC 4.2.1.80
   H2O + 2-Oxohex-trans-4-enoate <=> 4-Hydroxy-2-oxohexanoate  (cytosol)
   Genes: KN046818_1_2498

35. 4-hydroxy-2-oxopentanoate aldolase(p-xylene) (rxn03610_c0), EC 4.1.3.39
   Pyruvate + Propanal <=> 4-Hydroxy-2-oxohexanoate  (cytosol)
   Genes: KN046818_1_2496 or KN046818_1_3019 or KN046818_1_385 or KN046818_1_3949

36. (3S)-3-Hydroxyacyl-CoA:NAD+ oxidoreductase (rxn03860_c0), EC 1.1.1.35
   NAD + (Hydroxymethylphenyl)succinyl-CoA <=> H+ + NADH + Benzoylsuccinyl-CoA  (cytosol)
   Genes: KN046818_1_1926 or KN046818_1_3877 or KN046818_1_4167 or KN046818_1_4822

37. 4-Hydroxy-2-oxohexanoate hydro-lyase (rxn04095_c0), EC 4.2.1.80
   H2O + 2-Hydroxy-cis-hex-2,4-dienoate => 4-Hydroxy-2-oxohexanoate  (cytosol)
   Genes: KN046818_1_2498

38. (S)-3-hydroxyacyl-CoA:NAD+ oxidoreductase (rxn04750_c0), EC 1.1.1.35
   H+ + NADH + 3-Oxoadipyl-CoA => NAD + (3S)-3-Hydroxyadipyl-CoA  (cytosol)
   Genes: KN046818_1_1926 or KN046818_1_3877 or KN046818_1_4167 or KN046818_1_4822

39. 3-hydroxy-5-methylhex-4-enoyl-CoA:NAD+ oxidoreductase (rxn07883_c0), EC 1.1.1.35
   NAD + 3-Hydroxy-5-methylhex-4-enoyl-CoA <=> H+ + NADH + 5-Methyl-3-oxo-4-hexenoyl-CoA  (cytosol)
   Genes: KN046818_1_1926 or KN046818_1_3877 or KN046818_1_4167 or KN046818_1_4822

40. 3-hydroxyacyl-CoA dehydrogenase (3-oxooctadecanoyl-CoA) (rxn08700_c0), EC 1.1.1.35
   NAD + (S)-3-Hydroxyoctadecanoyl-CoA => H+ + NADH + 3-Oxostearoyl-CoA  (cytosol)
   Genes: KN046818_1_1926 or KN046818_1_3877 or KN046818_1_4167 or KN046818_1_4822

41. 3-ketoacyl-CoA thiolase (rxn08767_c0), EC 2.3.1.16, 2.3.1.9
   CoA + 3-Oxostearoyl-CoA => H+ + Acetyl-CoA + Palmitoyl-CoA  (cytosol)
   Genes: KN046818_1_1928 or KN046818_1_1992 or KN046818_1_2152 or KN046818_1_3325 or KN046818_1_3876 or KN046818_1_4821

42. 3-Hydroxy-2-methylpropanoate:NAD+ oxidoreductase (rxn15510_c0), EC 1.1.1.35
   NAD + (2R)-3-hydroxy-2-methylpropanoate <=> H+ + NADH + (2S)-2-methyl-3-oxopropanoate  (cytosol)
   Genes: KN046818_1_1926 or KN046818_1_3877 or KN046818_1_4167 or KN046818_1_4822